273121.8 (emmamglass/PATHGENN): Glycerophospholipid metabolism
Organism: Wolinella succinogenes DSM 1740
18 reactions and 15 genes.
The model file names no subsystems; reactions are grouped by the subsystem or pathway that their identifiers have in BiGG, VMH, KEGG or MetaCyc, so a group may be only a fragment of its pathway.
Identifiers like wsu:WS0018 are KEGG genes, often of other species, which seem to stand in for this genome's matching genes.

- Lecithin + H2O <-> 2-Lysolecithin + Fatty acid + H+ in the cytosol. Phosphatidylcholine 2-acylhydrolase (EC 3.1.1.4), encoded by wsu:WS0018.
- H2O + 2-Lysolecithin <-> Carboxylic acid + H+ + Glycerophosphocholine in the cytosol. 2-Lysophosphatidylcholine Acylhydrolase (EC 3.1.1.5), encoded by dal:Dalk_2094 or gai:IMCC3135_25225.
- ps_BS + H2O <-> 2-Acyl-sn-glycero-3-phosphoserine + Carboxylic acid + H+ in the cytosol. Phosphatidylserine 1-acylhydrolase (EC 3.1.1.32), encoded by wsu:WS0018.
- Phosphatidylethanolamine + H2O <-> L-2-Lysophosphatidylethanolamine + Carboxylic acid + H+ in the cytosol. Phosphatidylethanolamine 2-acylhydrolase (EC 3.1.1.4), encoded by wsu:WS0018.
- H2O + Phosphatidylethanolamine <-> L-1-Lysophosphatidylethanolamine + Carboxylic acid + H+ in the cytosol. Phosphatidylethanolamine 1-acylhydrolase (EC 3.1.1.32), encoded by wsu:WS0018.
- L-1-Lysophosphatidylethanolamine + H2O <-> Glycerophosphoethanolamine + Carboxylic acid + H+ in the cytosol. L-2-Lysophosphatidylethanolamine aldehydohydrolase (EC 3.1.1.5), encoded by dal:Dalk_2094 or gai:IMCC3135_25225.
- H2O + L-2-Lysophosphatidylethanolamine <-> Carboxylic acid + H+ + Glycerophosphoethanolamine in the cytosol. 1-Acyl-sn-glycero-3-phosphoethanolamine aldehydohydrolase (EC 3.1.1.5), encoded by dal:Dalk_2094 or gai:IMCC3135_25225.
- H2O + 3-Lysolecithin <-> Glycerophosphocholine + H+ + Fatty acid in the cytosol. 2-Acyl-sn-glycero-3-phosphocholine acylhydrolase (EC 3.1.1.5), encoded by dal:Dalk_2094 or gai:IMCC3135_25225.
- H2O + Lecithin <-> 3-Lysolecithin + H+ + Fatty acid in the cytosol. Phosphatidylcholine 1-acylhydrolase (EC 3.1.1.32), encoded by wsu:WS0018.
- Glycerol-3-phosphate + NAD <-> Glycerone-phosphate + NADH + H+ in the cytosol. 1.1.1.8-RXN (EC 1.1.1.94), encoded by wsu:WS2004.
- NADP + Glycerol-3-phosphate <-> NADPH + H+ + Glycerone-phosphate in the cytosol. Glycerol-3-Phosphate Dehydrogenase (Nad(P)+)-(Nadp) (EC 1.1.1.94), encoded by wsu:WS2004.
- H+ + ps_BS <-> CO2 + Phosphatidylethanolamine in the cytosol. Phsophatidyl-L-serine carboxy-lyase (EC 4.1.1.65), encoded by wsu:WS1275 or lst:LSS_02669 or wsu:WS0622.
- H2O + Phosphatidylethanolamine <-> H+ + Aminoethanol + 1,2-diacyl-sn-glycerol 3-phosphate in the cytosol. Phosphatidylethanolamine phosphatidohydrolase (EC 3.1.4.4), encoded by fsi:Flexsi_0525 or hmr:Hipma_0927 or aal:EP13_15830.
- 1,2-diacyl-sn-glycerol 3-phosphate + CTP <-> CDP-diacylglycerol + PPi in the cytosol. CTP:phosphatidate cytidyltransferase (EC 2.7.7.41), encoded by spib:G8759_14440 or wsu:WS0813.
- Glycerol-3-phosphate + CDP-diacylglycerol <-> CMP + H+ + Phosphatidylglycerophosphate in the cytosol. CDPdiacylglycerol:sn-glycerol-3-phosphate 3-phosphatidyltransferase (EC 2.7.8.5), encoded by wsu:WS2223.
- Phosphatidylglycerophosphate + H2O <-> Phosphate + Phosphatidylglycerol in the cytosol. Phosphatidylglycerophosphate phosphohydrolase (EC 3.1.3.27), encoded by wsu:WS1937.
- H2O + Lecithin <-> Choline + H+ + 1,2-diacyl-sn-glycerol 3-phosphate in the cytosol. Phosphatidylcholine phosphatidohydrolase (EC 3.1.4.4), encoded by fsi:Flexsi_0525 or hmr:Hipma_0927 or aal:EP13_15830.
- DGHS + 3 S-Adenosyl-L-methionine <-> DGTS + 3 S-Adenosyl-homocysteine + 3 H+ in the cytosol. S-adenosylmethionine:diacylglycerylhomoserine N-methyltransferase (diacylglyceryl-N,N,N-trimethylhomoserine-forming), encoded by brd:JL11_08285.